Pentose and glucuronate interconversions in an organism or community that the file does not name
Subsystem of (+DemandPHBrxns)_Model (EnuhBlaise/Halomonas-elongata-Genome-Scale-Model), a genome-scale metabolic model of an organism or community that the file does not name. It holds 3 reactions and 2 genes.
The model file names no subsystems; reactions are grouped by the subsystem or pathway that their identifiers have in BiGG, VMH, KEGG or MetaCyc, so a group may be only a fragment of its pathway.

1. Ribitol transport in via proton symporter
   H+ [extracellular space] + Ribitol [extracellular space] => H+ [cytosol] + Ribitol [cytosol]

2. Ribitol dehydrogenase, EC 1.1.1.56
   Nicotinamide adenine dinucleotide + Ribitol <=> H+ + Nicotinamide adenine dinucleotide - reduced + D-Ribulose  (cytosol)
   Genes: fig_6666666_879901_peg_1809

3. RBK Dr, EC 2.7.1.16, 2.7.1.47
   ATP + D-Ribulose => ADP + H+ + D-Ribulose 5-phosphate  (cytosol)
   Genes: fig_6666666_879901_peg_3970